One subsystem of Path2Models BMID000000140900, a genome-scale metabolic model of Hyphomicrobium denitrificans (strain ATCC 51888 / DSM 1869 / NCIB 11706 / TK 0415): 13 reactions and 25 genes.
The model assigns no subsystems; reactions are grouped by the KEGG pathway of their KEGG reaction, so a group may be only a fragment of its pathway. Arrows are two-way because the pipeline did not curate directions.

1. O3-acetyl-L-serine:hydrogen-sulfide 2-amino-2-carboxyethyltransferase, EC 2.5.1.47, 2.5.1.49, 2.5.1.65, 4.2.99.8
   acetate + L-cysteine zwitterion <=> O-acetyl-L-serine zwitterion + hydrogen sulfide  (intracellular)
   Genes: Hden_3429 or Hden_3512 or MetaCyc_GIWL_3558_MONOMER or MetaCyc_GIWL_1538_MONOMER
   KEGG R00897

2. acetyl-CoA:L-serine O-acetyltransferase, EC 2.3.1.30
   CoA + O-acetyl-L-serine zwitterion <=> acetyl-CoA(4-) + L-serine  (intracellular)
   Genes: Hden_0757 or Hden_1796 or MetaCyc_GIWL_1816_MONOMER or MetaCyc_GIWL_764_MONOMER
   KEGG R00586

3. O4-succinyl-L-homoserine:hydrogen sulfide S-(3-amino-3-carboxypropyl)transferase, EC 2.5.1.-, 2.5.1.48, 4.2.99.9
   O-succinyl-L-homoserinate(1-) + hydrogen sulfide <=> homocysteine zwitterion + succinate(2-)  (intracellular)
   Genes: Hden_0025 or MetaCyc_GIWL_25_MONOMER
   KEGG R01288

4. hydrogen-sulfide:NADP+ oxidoreductase, EC 1.8.1.2, 1.8.2.2
   3 H2O + 3 NADP(+) + hydrogen sulfide <=> 3 H(+) + 3 NADPH + HSO(3)(-)  (intracellular)
   Genes: Hden_1490 or Hden_1491 or MetaCyc_GIWL_1510_MONOMER
   KEGG R00858

5. adenosine 3',5'-bisphosphate,sulfite:oxidized-thioredoxin oxidoreductase (3'-phosphoadenosine-5'-phosphosulfate -forming), EC 1.8.4.8
   H(+) + thioredoxin disulfide + adenosine 3',5'-bisphosphate + HSO(3)(-) <=> thioredoxin + 3'-phosphoadenosine-5'-phosphosulfate  (intracellular)
   Genes: Hden_1048 or MetaCyc_GIWL_1061_MONOMER
   KEGG R02021

6. ATP:adenylylsulfate 3'-phosphotransferase, EC 2.7.1.25
   H(+) + 3'-phosphoadenosine-5'-phosphosulfate + ADP <=> adenosine 5'-phosphosulfate + ATP  (intracellular)
   Genes: Hden_1046 or Hden_0869 or MetaCyc_GIWL_1059_MONOMER
   KEGG R00509

7. ATP:sulfate adenylyltransferase, EC 2.7.7.4
   H(+) + ATP + sulfate <=> diphosphate(3-) + adenosine 5'-phosphosulfate  (intracellular)
   Genes: Hden_1046 or Hden_1047 or MetaCyc_GIWL_1060_MONOMER or MetaCyc_GIWL_1059_MONOMER
   KEGG R00529

8. 3'-Phospho-5'-adenylyl sulfate 3'-phosphohydrolase, EC 3.1.3.7
   H2O + 3'-phosphoadenosine-5'-phosphosulfate <=> adenosine 5'-phosphosulfate + phosphate  (intracellular)
   Genes: Hden_0869 or Hden_1046
   KEGG R00508

9. ADP:sulfate adenylyltransferase, EC 2.7.7.5
   H(+) + sulfate + ADP <=> adenosine 5'-phosphosulfate + phosphate  (intracellular)
   Genes: Hden_1046 or Hden_1047
   KEGG R00530

10. Adenylylsulfate sulfohydrolase, EC 3.6.2.1
   H2O + adenosine 5'-phosphosulfate <=> 2 H(+) + AMP + sulfate  (intracellular)
   Genes: Hden_1046 or Hden_1047
   KEGG R00531

11. Hydrogen-sulfide:ferredoxin oxidoreductase, EC 1.8.7.1
   8 H(+) + 3 reduced ferredoxin + HSO(3)(-) <=> 3 oxidized ferredoxin + 3 H2O + hydrogen sulfide  (intracellular)
   Genes: Hden_1490 or Hden_1491
   KEGG R00859

12. hydrogen-sulfide:acceptor oxidoreductase, EC 1.8.99.1
   3 H2O + hydrogen sulfide + an oxidized electron acceptor <=> 6 H(+) + AH2 + HSO(3)(-)  (intracellular)
   Genes: Hden_1490 or Hden_1491
   KEGG R00861

13. thiosulfate:cyanide sulfurtranserase, EC 2.8.1.1
   H(+) + hydrogen cyanide + trioxidosulfanidosulfate(1-) <=> H(+) + isothiocyanic acid + HSO(3)(-)  (intracellular)
   Genes: MetaCyc_GIWL_1_MONOMER or MetaCyc_GIWL_889_MONOMER or MetaCyc_GIWL_1987_MONOMER or MetaCyc_GIWL_2742_MONOMER or MetaCyc_GIWL_3472_MONOMER
   KEGG R01931

Subsystem: Sulfur metabolism